Pathway: Biosynthesis of amino acids - Paenisporosarcina cavernae
KEGG pathway paek01230
Organism: Paenisporosarcina cavernae (Prokaryotes > Bacteria > Bacilli > Paenisporosarcina)
Genes are placed on KEGG's reference pathway by orthology. The organism may not use every step.
Only part of this genome's gene assignments is listed here.
Class: Pathway map

This map presents a modular architecture of the biosynthesis pathways of twenty amino acids, which may be viewed as consisting of the core part and its extensions. The core part is the KEGG module for conversion of three-carbon compounds from glyceraldehyde-3P to pyruvate, together with the pathways around serine and glycine. This KEGG module is the most conserved one in the KEGG MODULE database and is found in almost all the completely sequenced genomes. The extensions are the pathways containing the reaction modules RM001, RM033, RM032, and RM002 for biosynthesis of branched-chain amino acids (left) and basic amino acids (bottom), and the pathways for biosynthesis of histidine and aromatic amino acids (top right). It is interesting to note that the so-called essential amino acids that cannot be synthesized in human and other organisms generally appear in these extensions. Furthermore, the bottom extension of basic amino acids appears to be most divergent containing multiple pathways for lysine biosynthesis and multiple gene sets for arginine biosynthesis.

## Histidine biosynthesis, PRPP => histidine (module M00026, complete in this genome)
(1) 5-Phospho-alpha-D-ribose 1-diphosphate => 1-(5-Phospho-D-ribosyl)-ATP. 1-(5-Phospho-D-ribosyl)-ATP + Diphosphate <=> ATP + 5-Phospho-alpha-D-ribose 1-diphosphate (R01071, EC 2.4.2.17). Catalysed by ATP phosphoribosyltransferase regulatory subunit: D3873_00650.
(2) 1-(5-Phospho-D-ribosyl)-ATP => Phosphoribosyl-AMP. 1-(5-Phospho-D-ribosyl)-ATP + H2O <=> Phosphoribosyl-AMP + Diphosphate (R04035, EC 3.6.1.31). Catalysed by phosphoribosyl-AMP cyclohydrolase / phosphoribosyl-ATP pyrophosphohydrolase: D3873_00685.
(3) Phosphoribosyl-AMP => 5-(5-Phospho-D-ribosylaminoformimino)-1-(5-phosphoribosyl)-imidazole-4-carboxamide. Phosphoribosyl-AMP + H2O <=> 5-(5-Phospho-D-ribosylaminoformimino)-1-(5-phosphoribosyl)-imidazole-4-carboxamide (R04037, EC 3.5.4.19). Catalysed by phosphoribosyl-AMP cyclohydrolase / phosphoribosyl-ATP pyrophosphohydrolase: D3873_00685.
(4) 5-(5-Phospho-D-ribosylaminoformimino)-1-(5-phosphoribosyl)-imidazole-4-carboxamide <=> N-(5'-Phospho-D-1'-ribulosylformimino)-5-amino-1-(5''-phospho-D-ribosyl)-4-imidazolecarboxamide (R04640, EC 5.3.1.16). Catalysed by phosphoribosylformimino-5-aminoimidazole carboxamide ribotide isomerase: hisA (D3873_00675).
(5) N-(5'-Phospho-D-1'-ribulosylformimino)-5-amino-1-(5''-phospho-D-ribosyl)-4-imidazolecarboxamide => D-erythro-1-(Imidazol-4-yl)glycerol 3-phosphate. N-(5'-Phospho-D-1'-ribulosylformimino)-5-amino-1-(5''-phospho-D-ribosyl)-4-imidazolecarboxamide + L-Glutamine <=> D-erythro-1-(Imidazol-4-yl)glycerol 3-phosphate + 1-(5'-Phosphoribosyl)-5-amino-4-imidazolecarboxamide + L-Glutamate (R04558, EC 4.3.2.10). Catalysed by imidazole glycerol-phosphate synthase subunit HisF: hisF (D3873_00680); imidazole glycerol-phosphate synthase subunit HisH: hisH (D3873_00670).
(6) D-erythro-1-(Imidazol-4-yl)glycerol 3-phosphate => 3-(Imidazol-4-yl)-2-oxopropyl phosphate. D-erythro-1-(Imidazol-4-yl)glycerol 3-phosphate <=> 3-(Imidazol-4-yl)-2-oxopropyl phosphate + H2O (R03457, EC 4.2.1.19). Catalysed by imidazoleglycerol-phosphate dehydratase: hisB (D3873_00665).
(7) 3-(Imidazol-4-yl)-2-oxopropyl phosphate => L-Histidinol phosphate. Reaction R03243.
(8) L-Histidinol phosphate => L-Histidinol. L-Histidinol phosphate + H2O <=> L-Histidinol + Orthophosphate (R03013, EC 3.1.3.15). Catalysed by histidinol-phosphatase (PHP family): hisJ (D3873_00645).
(9) L-Histidinol => L-Histidinal. L-Histidinol + NAD+ <=> L-Histidinal + NADH + H+ (R03012, EC 1.1.1.23). Catalysed by histidinol dehydrogenase: hisD (D3873_00660).
(10) L-Histidinal => L-Histidine. L-Histidinal + H2O + NAD+ <=> L-Histidine + NADH + H+ (R01163, EC 1.1.1.23). Catalysed by histidinol dehydrogenase: hisD.

## Lysine biosynthesis, acetyl-DAP pathway, aspartate => lysine (module M00525, complete in this genome)
(1) L-Aspartate => 4-Phospho-L-aspartate. ATP + L-Aspartate <=> ADP + 4-Phospho-L-aspartate (R00480, EC 2.7.2.4). Catalysed by aspartate kinase: D3873_04290.
(2) 4-Phospho-L-aspartate => L-Aspartate 4-semialdehyde. Reaction R02291.
(3) L-Aspartate 4-semialdehyde => (2S,4S)-4-Hydroxy-2,3,4,5-tetrahydrodipicolinate. L-Aspartate 4-semialdehyde + Pyruvate <=> (2S,4S)-4-Hydroxy-2,3,4,5-tetrahydrodipicolinate + H2O (R10147, EC 4.3.3.7). Catalysed by 4-hydroxy-tetrahydrodipicolinate synthase: dapA (D3873_05125).
(4) (2S,4S)-4-Hydroxy-2,3,4,5-tetrahydrodipicolinate => 2,3,4,5-Tetrahydrodipicolinate. Reaction R04198 or R04199.
(5) 2,3,4,5-Tetrahydrodipicolinate => N-Acetyl-L-2-amino-6-oxopimelate. 2,3,4,5-Tetrahydrodipicolinate + Acetyl-CoA + H2O <=> N-Acetyl-L-2-amino-6-oxopimelate + CoA (R04364, EC 2.3.1.89). Catalysed by tetrahydrodipicolinate N-acetyltransferase: dapD (D3873_03995).
(6) N-Acetyl-L-2-amino-6-oxopimelate => N6-Acetyl-LL-2,6-diaminoheptanedioate. Reaction R04467.
(7) N6-Acetyl-LL-2,6-diaminoheptanedioate => LL-2,6-Diaminoheptanedioate. Reaction R02733.
(8) LL-2,6-Diaminoheptanedioate <=> meso-2,6-Diaminoheptanedioate (R02735, EC 5.1.1.7). Catalysed by diaminopimelate epimerase: dapF (D3873_06005).
(9) meso-2,6-Diaminoheptanedioate => L-Lysine. meso-2,6-Diaminoheptanedioate <=> L-Lysine + CO2 (R00451, EC 4.1.1.20). Catalysed by diaminopimelate decarboxylase: lysA (D3873_05420).

## Shikimate pathway, phosphoenolpyruvate + erythrose-4P => chorismate (module M00022, complete in this genome)
(1) Phosphoenolpyruvate + D-Erythrose 4-phosphate => 2-Dehydro-3-deoxy-D-arabino-heptonate 7-phosphate. Phosphoenolpyruvate + D-Erythrose 4-phosphate + H2O <=> 2-Dehydro-3-deoxy-D-arabino-heptonate 7-phosphate + Orthophosphate (R01826, EC 2.5.1.54). Catalysed by 3-deoxy-7-phosphoheptulonate synthase / chorismate mutase: aroF (D3873_08175).
(2) 2-Dehydro-3-deoxy-D-arabino-heptonate 7-phosphate => 3-Dehydroquinate. Reaction R03083.
(3) 3-Dehydroquinate => 3-Dehydroshikimate. 3-Dehydroquinate <=> 3-Dehydroshikimate + H2O (R03084, EC 4.2.1.10). Catalysed by 3-dehydroquinate dehydratase II: aroQ (D3873_06515).
(4) 3-Dehydroshikimate => Shikimate. Shikimate + NADP+ <=> 3-Dehydroshikimate + NADPH + H+ (R02413, EC 1.1.1.25). Catalysed by shikimate dehydrogenase: aroE (D3873_07225).
(5) Shikimate => Shikimate 3-phosphate. Reaction R02412.
(6) Shikimate 3-phosphate => 5-O-(1-Carboxyvinyl)-3-phosphoshikimate. Phosphoenolpyruvate + Shikimate 3-phosphate <=> Orthophosphate + 5-O-(1-Carboxyvinyl)-3-phosphoshikimate (R03460, EC 2.5.1.19). Catalysed by 3-phosphoshikimate 1-carboxyvinyltransferase: aroA (D3873_05665).
(7) 5-O-(1-Carboxyvinyl)-3-phosphoshikimate => Chorismate. Reaction R01714.

## Pentose phosphate pathway, non-oxidative phase, fructose-6P => ribose-5P (module M00007, complete in this genome)
(1) D-Fructose 6-phosphate + D-Glyceraldehyde 3-phosphate <=> D-Erythrose 4-phosphate + D-Xylulose 5-phosphate (R01067, EC 2.2.1.1). Catalysed by transketolase: tkt (D3873_05330).
(2) D-Erythrose 4-phosphate + D-Fructose 6-phosphate <=> Sedoheptulose 7-phosphate + D-Glyceraldehyde 3-phosphate. Sedoheptulose 7-phosphate + D-Glyceraldehyde 3-phosphate <=> D-Erythrose 4-phosphate + D-Fructose 6-phosphate (R08575, EC 2.2.1.2). Catalysed by transaldolase: fsa (D3873_02590).
(3) Sedoheptulose 7-phosphate + D-Glyceraldehyde 3-phosphate <=> D-Ribose 5-phosphate + D-Xylulose 5-phosphate (R01641, EC 2.2.1.1). Catalysed by transketolase: tkt.
(4) D-Xylulose 5-phosphate <=> D-Ribulose 5-phosphate. Reaction R01529.
(5) D-Ribulose 5-phosphate <=> D-Ribose 5-phosphate. D-Ribose 5-phosphate <=> D-Ribulose 5-phosphate (R01056, EC 5.3.1.6). Catalysed by ribose 5-phosphate isomerase B: rpiB (D3873_02650).

## Cysteine biosynthesis, serine => cysteine (module M00021, complete in this genome)
(1) L-Serine => O-Acetyl-L-serine. L-Serine + Acetyl-CoA <=> O-Acetyl-L-serine + CoA (R00586, EC 2.3.1.30). Catalysed by serine O-acetyltransferase: cysE (D3873_12675).
(2) O-Acetyl-L-serine + Hydrogen sulfide => L-Cysteine. O-Acetyl-L-serine + Hydrogen sulfide <=> L-Cysteine + Acetate (R00897, EC 2.5.1.47). Catalysed by cysteine synthase: cysK (D3873_00950), cysK (D3873_12990).

## Further reactions
N-Succinyl-LL-2,6-diaminoheptanedioate => LL-2,6-Diaminoheptanedioate. N-Succinyl-LL-2,6-diaminoheptanedioate + H2O <=> Succinate + LL-2,6-Diaminoheptanedioate (R02734, EC 3.5.1.18). Catalysed by succinyl-diaminopimelate desuccinylase: D3873_10505.
D-Glyceraldehyde 3-phosphate <=> 3-Phospho-D-glyceroyl phosphate. D-Glyceraldehyde 3-phosphate + Orthophosphate + NAD+ <=> 3-Phospho-D-glyceroyl phosphate + NADH + H+ (R01061, EC 1.2.1.12). Catalysed by glyceraldehyde 3-phosphate dehydrogenase (phosphorylating): gap (D3873_09550).
3-Phospho-D-glycerate <=> 2-Phospho-D-glycerate. 2-Phospho-D-glycerate <=> 3-Phospho-D-glycerate (R01518, EC 5.4.2.12). Catalysed by 2,3-bisphosphoglycerate-independent phosphoglycerate mutase: D3873_09535.
Phosphoenolpyruvate => Pyruvate. ATP + Pyruvate <=> ADP + Phosphoenolpyruvate (R00200, EC 2.7.1.40). Catalysed by pyruvate kinase: pyk (D3873_07965).
S-Adenosyl-L-homocysteine => S-Ribosyl-L-homocysteine. S-Adenosyl-L-homocysteine + H2O <=> S-Ribosyl-L-homocysteine + Adenine (R00194, EC 3.2.2.9). Catalysed by adenosylhomocysteine nucleosidase: mtnN (D3873_07255).
Anthranilate => N-(5-Phospho-D-ribosyl)anthranilate. N-(5-Phospho-D-ribosyl)anthranilate + Diphosphate <=> Anthranilate + 5-Phospho-alpha-D-ribose 1-diphosphate (R01073, EC 2.4.2.18). Catalysed by anthranilate phosphoribosyltransferase: trpD (D3873_00625).
1-(2-Carboxyphenylamino)-1-deoxy-D-ribulose 5-phosphate => Indoleglycerol phosphate. 1-(2-Carboxyphenylamino)-1-deoxy-D-ribulose 5-phosphate <=> Indoleglycerol phosphate + CO2 + H2O (R03508, EC 4.1.1.48). Catalysed by indole-3-glycerol phosphate synthase: trpC (D3873_00620).
Indoleglycerol phosphate => L-Tryptophan. L-Serine + Indoleglycerol phosphate <=> L-Tryptophan + D-Glyceraldehyde 3-phosphate + H2O (R02722, EC 4.2.1.20). Catalysed by tryptophan synthase beta chain: trpB (D3873_00610).
L-Arginine => L-Ornithine + Urea. L-Arginine + H2O <=> L-Ornithine + Urea (R00551, EC 3.5.3.1). Catalysed by arginase: rocF (D3873_12265).
D-Fructose 6-phosphate <=> D-Fructose 1,6-bisphosphate. ATP + D-Fructose 6-phosphate <=> ADP + D-Fructose 1,6-bisphosphate (R00756, EC 2.7.1.11). Catalysed by 6-phosphofructokinase 1: pfkA (D3873_07970).
Chorismate <=> Prephenate (R01715, EC 5.4.99.5). Catalysed by chorismate mutase: aroH (D3873_05650); 3-deoxy-7-phosphoheptulonate synthase / chorismate mutase: aroF.
Phenylpyruvate => L-Phenylalanine. L-Phenylalanine + 2-Oxoglutarate <=> Phenylpyruvate + L-Glutamate (R00694, EC 2.6.1.1). Catalysed by aspartate aminotransferase: D3873_05775.
3-(4-Hydroxyphenyl)pyruvate => L-Tyrosine. L-Tyrosine + 2-Oxoglutarate <=> 3-(4-Hydroxyphenyl)pyruvate + L-Glutamate (R00734, EC 2.6.1.1). Catalysed by aspartate aminotransferase: D3873_05775.
Citrate <=> Isocitrate (R01324, EC 4.2.1.3). Catalysed by aconitate hydratase A / 2-methylisocitrate dehydratase: acnA (D3873_06170).
Pyruvate => Oxaloacetate. ATP + Pyruvate + HCO3- <=> ADP + Orthophosphate + Oxaloacetate (R00344, EC 6.4.1.1). Catalysed by pyruvate carboxylase: pyc (D3873_04225).
L-Aspartate <=> Oxaloacetate. L-Aspartate + 2-Oxoglutarate <=> Oxaloacetate + L-Glutamate (R00355, EC 2.6.1.1). Catalysed by aspartate aminotransferase: D3873_05775.
L-Aspartate => L-Asparagine. ATP + L-Aspartate + L-Glutamine + H2O <=> AMP + Diphosphate + L-Asparagine + L-Glutamate (R00578, EC 6.3.5.4). Catalysed by asparagine synthase (glutamine-hydrolysing): asnB (D3873_10885).
L-Glutamate => L-Glutamine. ATP + L-Glutamate + Ammonia <=> ADP + Orthophosphate + L-Glutamine (R00253, EC 6.3.1.2). Catalysed by glutamine synthetase: glnA (D3873_05300).
L-Serine => Pyruvate. L-Serine <=> Pyruvate + Ammonia (R00220, EC 4.3.1.17). Catalysed by L-serine dehydratase: sdaAB (D3873_04660), sdaAA (D3873_04665).
O-Phospho-L-serine => L-Cysteine. O-Phospho-L-serine + Hydrogen sulfide <=> L-Cysteine + Orthophosphate (R07274, EC 2.5.1.47). Catalysed by cysteine synthase: cysK.
L-Histidinol => L-Histidine. L-Histidinol + 2 NAD+ + H2O <=> L-Histidine + 2 NADH + 2 H+ (R01158, EC 1.1.1.23). Catalysed by histidinol dehydrogenase: hisD.

## Modules complete in this genome
Cysteine biosynthesis, serine => cysteine (M00021)
Shikimate pathway, phosphoenolpyruvate + erythrose-4P => chorismate (M00022)
Histidine biosynthesis, PRPP => histidine (M00026)
Citrate cycle, first carbon oxidation, oxaloacetate => 2-oxoglutarate (M00010)
Glycolysis, core module involving three-carbon compounds (M00002)
Lysine biosynthesis, acetyl-DAP pathway, aspartate => lysine (M00525)
Pentose phosphate pathway, non-oxidative phase, fructose-6P => ribose-5P (M00007)
